metaCyc (sthiele/pyasp): superpathway of CDP-glucose-derived O-antigen building blocks biosynthesis
Organism: an organism or community that the file does not name
6 reactions.
The model file names no subsystems; reactions are grouped by the subsystem or pathway that their identifiers have in BiGG, VMH, KEGG or MetaCyc, so a group may be only a fragment of its pathway.

- CDP-4-dehydro-3,6-dideoxy-D-glucose: C15H21N3O14P2 + NADPH: C21H26N7O17P3 + H+: H ⇌ CDP-abequose: C15H23N3O14P2 + NADP+: C21H25N7O17P3 in the CCO-CYTOSOL. CDP-abequose:NADP+ 4-oxidoreductase, no gene assigned.
- CDP-4-dehydro-3,6-dideoxy-D-glucose: C15H21N3O14P2 + NAD(P)H: HNAD(P)+ + H+: H ⇌ CDP-paratose: C15H23N3O14P2 + NAD(P)+: in the CCO-CYTOSOL. rxn02974, no gene assigned.
- CDP-paratose: C15H23N3O14P2 ⇌ CDP-tyvelose: C15H23N3O14P2 in the CCO-CYTOSOL. CDP-3,6-dideoxy-D-glucose 2-epimerase, no gene assigned.
- CDP-4-dehydro-3,6-dideoxy-D-glucose epimer: C15H21N3O14P2 + NAD(P)H: HNAD(P)+ + H+: H ⇌ CDP-ascarylose: C15H23N3O14P2 + NAD(P)+: in the CCO-CYTOSOL. CDP-ascarylose:NAD+ 4-oxidoreductase, no gene assigned.
- CDP-4-dehydro-3,6-dideoxy-D-glucose: C15H21N3O14P2 ⇌ CDP-4-dehydro-3,6-dideoxy-D-glucose epimer: C15H21N3O14P2 in the CCO-CYTOSOL. CDP-4-dehydro-3,6-dideoxy-D-glucose 5-epimerase, no gene assigned.
- CDP-D-glucose: C15H23N3O16P2 ⇌ H2O: H2O + CDP-4-dehydro-6-deoxy-D-glucose: C15H21N3O15P2 in the CCO-CYTOSOL. CDPglucose 4,6-hydro-lyase, no gene assigned.